AGORA2 Enterococcus faecalis CH19: Transport, extracellular (part 2 of 2)
Organism: Enterococcus faecalis CH19
176 reactions and 193 genes.

- ATP [cytosol] + Glycylphenylalanine [extracellular space] + H2O [cytosol] -> ADP [cytosol] + Glycylphenylalanine [cytosol] + H+ [cytosol] + phosphate [cytosol]. Glycyl-L-phenylalanine transport via ABC system, encoded by (UCS_RS18510 or UCS_RS08275) or (UCS_RS18500 or UCS_RS08265) or (UCS_RS18515 or UCS_RS08270) or (UCS_RS18495 or UCS_RS16205 or UCS_RS12295 or UCS_RS08250 or UCS_RS07845 or UCS_RS18415 or UCS_RS09100 or UCS_RS10940 or UCS_RS19360 or UCS_RS04280 or UCS_RS18225).
- ATP [cytosol] + Glycylproline [extracellular space] + H2O [cytosol] -> ADP [cytosol] + Glycylproline [cytosol] + H+ [cytosol] + phosphate [cytosol]. Glycyl-L-proline transport via ABC system, encoded by (UCS_RS08275 or UCS_RS18510) or (UCS_RS08265 or UCS_RS18500) or (UCS_RS08270 or UCS_RS18515) or (UCS_RS10940 or UCS_RS09100 or UCS_RS18415 or UCS_RS18225 or UCS_RS04280 or UCS_RS19360 or UCS_RS16205 or UCS_RS18495 or UCS_RS07845 or UCS_RS08250 or UCS_RS12295).
- ATP [cytosol] + Glycyl-L-tyrosine [extracellular space] + H2O [cytosol] -> ADP [cytosol] + Glycyl-L-tyrosine [cytosol] + H+ [cytosol] + phosphate [cytosol]. Glycyl-L-tyrosine transport via ABC system, encoded by (UCS_RS08275 or UCS_RS18510) or (UCS_RS18500 or UCS_RS08265) or (UCS_RS18515 or UCS_RS08270) or (UCS_RS18495 or UCS_RS16205 or UCS_RS08250 or UCS_RS12295 or UCS_RS07845 or UCS_RS18415 or UCS_RS10940 or UCS_RS09100 or UCS_RS19360 or UCS_RS18225 or UCS_RS04280).
- Glycine [extracellular space] + H+ [extracellular space] <-> Glycine [cytosol] + H+ [cytosol]. Glycine Reversible Transport via Proton Symport, encoded by 1158627.3.1086_7.peg.
- Guanine [extracellular space] + H+ [extracellular space] -> Guanine [cytosol] + H+ [cytosol]. guanine transport in via proton symport, no gene assigned.
- H2O [extracellular space] <-> H2O [cytosol]. H2O Transport via Diffusion, no gene assigned.
- ATP [cytosol] + H2O [cytosol] + Protoheme [extracellular space] -> ADP [cytosol] + H+ [cytosol] + Protoheme [cytosol] + phosphate [cytosol]. Heme transport via ABC system (EC 3.6.3.41), no gene assigned.
- ATP [cytosol] + H2O [cytosol] + Hg2+ [cytosol] -> ADP [cytosol] + H+ [cytosol] + Hg2+ [extracellular space] + phosphate [cytosol]. Mercury (Hg+2) ABC transporter, encoded by UCS_RS08100 or UCS_RS10735 or UCS_RS07605 or UCS_RS15440.
- H+ [extracellular space] + L-histidine [extracellular space] <-> H+ [cytosol] + L-histidine [cytosol]. L-histidine reversible transport via proton symport, no gene assigned.
- 4-Amino-5-hydroxymethyl-2-methylpyrimidine [extracellular space] + ATP [cytosol] + H2O [cytosol] -> 4-Amino-5-hydroxymethyl-2-methylpyrimidine [cytosol] + ADP [cytosol] + H+ [cytosol] + phosphate [cytosol]. Hydroxymethylpyrimidine transport via ABC, encoded by 1158627.3.2561_28.peg or 1158627.3.2562_29.peg or 1158627.3.2563_26.peg.
- Hypoxanthine [extracellular space] <-> Hypoxanthine [cytosol]. Hypoxanthine Transport, encoded by UCS_RS17820 or UCS_RS08905.
- H+ [extracellular space] + L-isoleucine [extracellular space] <-> H+ [cytosol] + L-isoleucine [cytosol]. L-isoleucine reversible transport via proton symport, encoded by UCS_RS04995.
- H+ [extracellular space] + Lactulose [extracellular space] <-> H+ [cytosol] + Lactulose [cytosol]. Lactulose transport via proton symport, no gene assigned.
- Lactose [extracellular space] + Phosphoenolpyruvate [cytosol] -> Lactose 6-phosphate [cytosol] + Pyruvate [cytosol]. Lactose transport via PEP:Pyr PTS (EC 2.8.3.1), encoded by UCS_RS06555 or UCS_RS06550 or UCS_RS06555.
- H+ [extracellular space] + L-leucine [extracellular space] <-> H+ [cytosol] + L-leucine [cytosol]. L-leucine reversible transport via proton symport, encoded by UCS_RS04995.
- H+ [extracellular space] + L-lysine [extracellular space] <-> H+ [cytosol] + L-lysine [cytosol]. L-lysine reversible transport via proton symport, encoded by 1158627.3.262_28.peg or 1158627.3.263_27.peg.
- H+ [extracellular space] + L-lactate [extracellular space] <-> H+ [cytosol] + L-lactate [cytosol]. L-Lactate Reversible Transport via Proton Symport, no gene assigned.
- ATP [cytosol] + H2O [cytosol] + Maltohexaose [extracellular space] -> ADP [cytosol] + H+ [cytosol] + Maltohexaose [cytosol] + phosphate [cytosol]. maltohexaose transport via ABC system, encoded by UCS_RS10465 or UCS_RS10460 or UCS_RS10470.
- ATP [cytosol] + H2O [cytosol] + maltotriose [extracellular space] -> ADP [cytosol] + H+ [cytosol] + maltotriose [cytosol] + phosphate [cytosol]. Maltotriose transport via ABC system (EC 3.6.3), encoded by UCS_RS10460 and unknown gene and UCS_RS10465 and UCS_RS10470.
- ATP [cytosol] + H2O [cytosol] + Maltose [extracellular space] -> ADP [cytosol] + H+ [cytosol] + Maltose [cytosol] + phosphate [cytosol]. maltose transport via ABC system (EC 3.6.3.19), encoded by (UCS_RS13985 and UCS_RS13975 and UCS_RS13980) or UCS_RS08405 or (UCS_RS10465 and UCS_RS10460 and UCS_RS10470).
- Maltose [extracellular space] + Phosphoenolpyruvate [cytosol] -> Maltose 6-phosphate [cytosol] + Pyruvate [cytosol]. maltose transport via PEP:Pyr PTS, encoded by (UCS_RS08500 or UCS_RS04120) and UCS_RS07360 and (UCS_RS04120 or UCS_RS08500) and unknown gene.
- H+ [extracellular space] + L-malate [extracellular space] <-> H+ [cytosol] + L-malate [cytosol]. L-malate reversible transport via proton symport, no gene assigned.
- ATP [cytosol] + H2O [cytosol] + D-Mannose [extracellular space] -> ADP [cytosol] + H+ [cytosol] + D-Mannose [cytosol] + phosphate [cytosol]. mannose transport via ABC transporter, no gene assigned.
- D-Mannose [extracellular space] + Phosphoenolpyruvate [cytosol] -> D-Mannose 6-phosphate [cytosol] + Pyruvate [cytosol]. D-mannose transport via PEP:Pyr PTS, encoded by (UCS_RS19020 or UCS_RS04095 or UCS_RS12965) or ((UCS_RS12970 or UCS_RS19015 or UCS_RS04090) and (UCS_RS06360 or UCS_RS04085 or UCS_RS12975 or UCS_RS04080) and UCS_RS07360 and unknown gene and (UCS_RS12980 or UCS_RS04085)).
- ATP [cytosol] + H2O [cytosol] + L-methionyl-L-alanine [extracellular space] -> ADP [cytosol] + H+ [cytosol] + L-methionyl-L-alanine [cytosol] + phosphate [cytosol]. L-methionyl-L-alanine transport via ABC system, encoded by (UCS_RS18510 or UCS_RS08275) or (UCS_RS18500 or UCS_RS08265) or (UCS_RS08270 or UCS_RS18515) or (UCS_RS16205 or UCS_RS18495 or UCS_RS07845 or UCS_RS12295 or UCS_RS08250 or UCS_RS09100 or UCS_RS10940 or UCS_RS18415 or UCS_RS04280 or UCS_RS18225 or UCS_RS19360).
- ATP [cytosol] + H2O [cytosol] + D-Methionine [extracellular space] -> ADP [cytosol] + H+ [cytosol] + D-Methionine [cytosol] + phosphate [cytosol]. D-methionine transport via ABC system, encoded by unknown gene and (UCS_RS13600 or UCS_RS15005) and (UCS_RS13595 or UCS_RS18945 or UCS_RS15000).
- ATP [cytosol] + H2O [cytosol] + L-Methionine Sulfoxide [extracellular space] -> ADP [cytosol] + H+ [cytosol] + L-Methionine Sulfoxide [cytosol] + phosphate [cytosol]. L-methionine S-oxide transport via ABC system, encoded by (UCS_RS13600 or UCS_RS15005) and (UCS_RS13595 or UCS_RS15000 or UCS_RS18945) and unknown gene.
- ATP [cytosol] + H2O [cytosol] + L-methionine-R-sulfoxide [extracellular space] -> ADP [cytosol] + H+ [cytosol] + L-methionine-R-sulfoxide [cytosol] + phosphate [cytosol]. L-methionine R-oxide transport via ABC system, encoded by (UCS_RS13595 or UCS_RS18945 or UCS_RS15000) and (UCS_RS15005 or UCS_RS13600) and unknown gene.
- ATP [cytosol] + H2O [cytosol] + L-methionine [extracellular space] -> ADP [cytosol] + H+ [cytosol] + L-methionine [cytosol] + phosphate [cytosol]. L-methionine transport via ABC system, encoded by 1158627.3.1083_23.peg or 1158627.3.1934_25.peg or 1158627.3.1936_23.peg or 1158627.3.1943_28.peg or 1158627.3.1945_26.peg or 1158627.3.2218_24.peg or 1158627.3.3003_25.peg or 1158627.3.3005_23.peg.
- Menaquinone 8 [cytosol] <-> Menaquinone 8 [extracellular space]. Menaquinone Secretion/ Uptake (Menaquinone 8), no gene assigned.
- D-Mannitol [extracellular space] + Phosphoenolpyruvate [cytosol] -> D-Mannitol 1-phosphate [cytosol] + Pyruvate [cytosol]. mannitol transport via PEP:Pyr PTS, encoded by unknown gene and (UCS_RS06135 or UCS_RS06120) and UCS_RS07360 and (UCS_RS06110 or UCS_RS06130) and (UCS_RS06130 or UCS_RS06110).
- ATP [cytosol] + H2O [cytosol] + Mn2+ [extracellular space] -> ADP [cytosol] + H+ [cytosol] + Mn2+ [cytosol] + phosphate [cytosol]. manganese transport via ABC system (EC 3.6.3.35), encoded by (UCS_RS06830 or UCS_RS13570) and (UCS_RS13575 or UCS_RS06835) and unknown gene and (UCS_RS06825 or UCS_RS13565).
- H+ [extracellular space] + Mn2+ [extracellular space] -> H+ [cytosol] + Mn2+ [cytosol]. manganese transport in via proton symport, encoded by UCS_RS12745 or UCS_RS09085.
- Menaquinone 7 [cytosol] -> Menaquinone 7 [extracellular space]. Menaquinone 7 secretion, no gene assigned.
- 5-Methyltetrahydrofolate [cytosol] -> 5-Methyltetrahydrofolate [extracellular space]. Transport of Thf, Extracellular, no gene assigned.
- ATP [cytosol] + H2O [cytosol] + Nicotinate [extracellular space] -> ADP [cytosol] + H+ [cytosol] + Nicotinate [cytosol] + phosphate [cytosol]. Nicotinic acid transport in via ABC transporter, encoded by 1158627.3.923.peg.
- H+ [extracellular space] + Sodium [cytosol] <-> H+ [cytosol] + Sodium [extracellular space]. Sodium Proton Antiporter (H:Na Is 1:1), encoded by (UCS_RS11255 or UCS_RS05590) or ((UCS_RS11255 or UCS_RS05590) and unknown gene).
- Ammonium [extracellular space] <-> Ammonium [cytosol]. Transport of Ammonium ion (EC 3.2.1.18), no gene assigned.
- NMN [extracellular space] -> NMN [cytosol]. NMN permease, encoded by 1158627.3.737_8.peg.
- O2 [extracellular space] -> O2 [cytosol]. O2 transport in via diffusion, no gene assigned.
- ATP [cytosol] + H2O [cytosol] + Lead [cytosol] -> ADP [cytosol] + H+ [cytosol] + Lead [extracellular space] + phosphate [cytosol]. Lead (Pb+2) ABC transporter, encoded by UCS_RS08100 or UCS_RS10735 or UCS_RS07605 or UCS_RS15440.
- Pimelate [extracellular space] <-> Pimelate [cytosol]. pimelate transport via diffusion, reversible, no gene assigned.
- ATP [cytosol] + H2O [cytosol] + phosphate [extracellular space] -> ADP [cytosol] + H+ [cytosol] + 2 phosphate [cytosol]. phosphate transport via ABC system (EC 3.6.3.27), encoded by (UCS_RS11865 or UCS_RS12145) and UCS_RS12140 and UCS_RS12135 and (UCS_RS12130 or UCS_RS12125).
- H+ [extracellular space] + phosphate [extracellular space] <-> H+ [cytosol] + phosphate [cytosol]. Transport of Orthophosphate (EC 3.2.1.18), encoded by UCS_RS14735.
- ATP [cytosol] + H2O [cytosol] + (R)-Pantothenate [extracellular space] -> ADP [cytosol] + H+ [cytosol] + phosphate [cytosol] + (R)-Pantothenate [cytosol]. Pantothenate transport via ECF transporter, no gene assigned.
- H+ [cytosol] + Diphosphate [cytosol] -> H+ [extracellular space] + Diphosphate [extracellular space]. Diphosphate export via proton symport, encoded by UCS_RS14735.
- ATP [cytosol] + H2O [cytosol] + L-proline [extracellular space] -> ADP [cytosol] + H+ [cytosol] + phosphate [cytosol] + L-proline [cytosol]. L-proline transport via ABC system, encoded by UCS_RS07180 or UCS_RS07185.
- ATP [cytosol] + H2O [cytosol] + Putrescine [extracellular space] -> ADP [cytosol] + H+ [cytosol] + phosphate [cytosol] + Putrescine [cytosol]. Putrescine-ABC transport (EC 3.6.3.31), encoded by (UCS_RS15575 or UCS_RS09875) and unknown gene and (UCS_RS09880 or UCS_RS15570) and (UCS_RS15565 or UCS_RS09890) and unknown genes and (UCS_RS09885 or UCS_RS15580).
- ATP [cytosol] + H2O [cytosol] + Pyridoxamine [extracellular space] -> ADP [cytosol] + H+ [cytosol] + phosphate [cytosol] + Pyridoxamine [cytosol]. Pyridoxamine transport via ECF transporter, no gene assigned.
- ATP [cytosol] + H2O [cytosol] + Pyridoxine [extracellular space] -> ADP [cytosol] + H+ [cytosol] + phosphate [cytosol] + Pyridoxine [cytosol]. Pyridoxine transport via ECF transporter, no gene assigned.
- ATP [cytosol] + H2O [cytosol] + Pyridoxal [extracellular space] -> ADP [cytosol] + H+ [cytosol] + phosphate [cytosol] + Pyridoxal [cytosol]. Pyridoxal transport via ECF transporter, no gene assigned.
- ATP [cytosol] + H2O [cytosol] + Ubiquinone-8 [extracellular space] -> ADP [cytosol] + H+ [cytosol] + phosphate [cytosol] + Ubiquinone-8 [cytosol]. Ubiquinone-8 uptake via ABC transporter, no gene assigned.
- R406 [cytosol] -> R406 [extracellular space]. beta-glucuronidase reaction product export R406, no gene assigned.
- H+ [extracellular space] + R788 (Fostamatinib) [extracellular space] -> H+ [cytosol] + R788 (Fostamatinib) [cytosol]. R788 (Fostamatinib) transport in via proton symport, no gene assigned.
- H+ [extracellular space] + Riboflavin [extracellular space] -> H+ [cytosol] + Riboflavin [cytosol]. riboflavin transport in via proton symport, encoded by UCS_RS11095.
- Riboflavin [extracellular space] <-> Riboflavin [cytosol]. Postulated Transport Reaction, encoded by 1158627.3.1337.peg.
- ATP [cytosol] + H2O [cytosol] + Riboflavin [extracellular space] -> ADP [cytosol] + H+ [cytosol] + phosphate [cytosol] + Riboflavin [cytosol]. Riboflavin Transport (ATP Dependent), encoded by 1158627.3.1438.peg.
- Phosphoenolpyruvate [cytosol] + Salicin [extracellular space] -> Pyruvate [cytosol] + Salicin 6-phosphate [cytosol]. salicin transport via PEP:Pyr PTS, encoded by unknown gene and (UCS_RS04040 or UCS_RS14450 or UCS_RS15320 or UCS_RS05470 or UCS_RS11405) and (UCS_RS15320 or UCS_RS14450 or UCS_RS05470 or UCS_RS04040 or UCS_RS11405) and (UCS_RS11405 or UCS_RS15320 or UCS_RS14450 or UCS_RS05470 or UCS_RS04040) and UCS_RS07360.
- Phosphoenolpyruvate [cytosol] + D-glucitol [extracellular space] -> Pyruvate [cytosol] + D-Sorbitol 6-phosphate [cytosol]. D sorbitol transport via PEPPyr PTS, encoded by UCS_RS03815 and UCS_RS03810 and UCS_RS07360 and unknown gene and UCS_RS03805.
- H+ [extracellular space] + L-serine [extracellular space] <-> H+ [cytosol] + L-serine [cytosol]. L-serine reversible transport via proton symport, no gene assigned.
- H+ [extracellular space] + sulfate [extracellular space] <-> H+ [cytosol] + sulfate [cytosol]. sulfate transport in via proton symport, encoded by UCS_RS08320 or UCS_RS18050.
- ATP [cytosol] + H2O [cytosol] + Spermidine [extracellular space] -> ADP [cytosol] + H+ [cytosol] + phosphate [cytosol] + Spermidine [cytosol]. spermidine transport via ABC system (EC 3.6.3.31), encoded by unknown gene and (UCS_RS15570 or UCS_RS09880) and (UCS_RS15565 or UCS_RS09890) and (UCS_RS15575 or UCS_RS09875) and unknown gene and (UCS_RS09885 or UCS_RS15580) and unknown gene.
- H+ [extracellular space] + Succinate [extracellular space] <-> H+ [cytosol] + Succinate [cytosol]. succinate transport via proton symport, no gene assigned.
- Phosphoenolpyruvate [cytosol] + Sucrose [extracellular space] -> Pyruvate [cytosol] + Sucrose 6-phosphate [cytosol]. sucrose transport via PEP:Pyr PTS (EC 2.7.1.69), encoded by UCS_RS07360 and (UCS_RS14700 or UCS_RS19675 or UCS_RS11375) and (UCS_RS19675 or UCS_RS11375 or UCS_RS14700) and unknown gene.
- 5,6,7,8-Tetrahydrofolate [cytosol] -> 5,6,7,8-Tetrahydrofolate [extracellular space]. Tetrahydrofolate secretion, no gene assigned.
- ATP [cytosol] + H2O [cytosol] + Thiamin [extracellular space] -> ADP [cytosol] + H+ [cytosol] + phosphate [cytosol] + Thiamin [cytosol]. thiamine transport via ABC system, encoded by 1158627.3.2864.peg.
- H+ [cytosol] + Thiamin [extracellular space] <-> H+ [extracellular space] + Thiamin [cytosol]. Thiamine Transport in via Proton Antiport, encoded by UCS_RS19240.
- H+ [extracellular space] + L-threonine [extracellular space] <-> H+ [cytosol] + L-threonine [cytosol]. L-threonine reversible transport via proton symport, no gene assigned.
- H+ [extracellular space] + Trimethylamine N-oxide [extracellular space] <-> H+ [cytosol] + Trimethylamine N-oxide [cytosol]. Trimethylamine N-oxide transport via proton symport, reversible, no gene assigned.
- H+ [extracellular space] + trimethylamine [extracellular space] <-> H+ [cytosol] + trimethylamine [cytosol]. Trimethylamine transport via proton symport, reversible, no gene assigned.
- Phosphoenolpyruvate [cytosol] + Trehalose [extracellular space] -> Pyruvate [cytosol] + alpha,alpha-Trehalose 6-phosphate [cytosol]. trehalose transport via PEP:Pyr PTS (EC 2.7.1.69), encoded by unknown gene and UCS_RS13935 and UCS_RS13935 and UCS_RS07360.
- H+ [extracellular space] + L-tryptophan [extracellular space] <-> H+ [cytosol] + L-tryptophan [cytosol]. L-tryptophan reversible transport via proton symport, no gene assigned.
- H+ [extracellular space] + Tyramine [extracellular space] <-> H+ [cytosol] + Tyramine [cytosol]. Tyramine transport in via proton symport reversible, no gene assigned.
- H+ [extracellular space] + L-tyrosine [extracellular space] <-> H+ [cytosol] + L-tyrosine [cytosol]. L-tyrosine reversible transport via proton symport, encoded by 1158627.3.635.peg.
- H+ [extracellular space] + uracil [extracellular space] -> H+ [cytosol] + uracil [cytosol]. uracil transport in via proton symport, encoded by UCS_RS19240 or UCS_RS11940.
- H+ [extracellular space] + L-valine [extracellular space] <-> H+ [cytosol] + L-valine [cytosol]. L-valine reversible transport via proton symport, encoded by UCS_RS04995.
- H+ [extracellular space] + Xanthine [extracellular space] -> H+ [cytosol] + Xanthine [cytosol]. xanthine transport in via proton symport, encoded by 1158627.3.2052.peg.
- ATP [cytosol] + H2O [cytosol] + Zinc [extracellular space] -> ADP [cytosol] + H+ [cytosol] + phosphate [cytosol] + Zinc [cytosol]. zinc transport via ABC system (EC 3.6.3.5), encoded by (UCS_RS04245 or UCS_RS07720) and UCS_RS04250 and UCS_RS04240.
- L-glutamate [extracellular space] + Sodium [extracellular space] -> L-glutamate [cytosol] + Sodium [cytosol]. Major Facilitator (Mfs) Tcdb:2.A.18.6.3, encoded by UCS_RS06020.
- Chloride [extracellular space] <-> Chloride [cytosol]. Major Facilitator(MFS) TCDB:2.A.1.14.6, encoded by UCS_RS18065.
- 7-Aminoclonazepam [extracellular space] <-> 7-Aminoclonazepam [cytosol]. 7-Aminoclonazepam transport, reversible, hypothetical reaction, no gene assigned.
- 7-Amino Nitrozepam [extracellular space] <-> 7-Amino Nitrozepam [cytosol]. 7-Amino Nitrozepam transport, reversible, hypothetical reaction, no gene assigned.
- Chloramphenicol [extracellular space] <-> Chloramphenicol [cytosol]. Chloramphenicol transport, reversible, hypothetical reaction, no gene assigned.
- Clonazepam [extracellular space] <-> Clonazepam [cytosol]. Clonazepam transport, reversible, hypothetical reaction, no gene assigned.
- Nitrosochloramphenicol [extracellular space] <-> Nitrosochloramphenicol [cytosol]. Nitrosochloramphenicol transport, reversible, hypothetical reaction, no gene assigned.
- Nitrazepam, Benzalin, Neozepam [extracellular space] <-> Nitrazepam, Benzalin, Neozepam [cytosol]. Nitrazepam transport, reversible, hypothetical reaction, no gene assigned.
- ATP [cytosol] + Cu2+ [extracellular space] + H2O [cytosol] -> ADP [cytosol] + Cu2+ [cytosol] + H+ [cytosol] + phosphate [cytosol]. Copper transport via ABC system (EC 3.6.3.4), encoded by UCS_RS15440 or UCS_RS05600 or UCS_RS08100 or UCS_RS07605 or UCS_RS10735.
- ATP [cytosol] + Cu2+ [cytosol] + H2O [cytosol] -> ADP [cytosol] + Cu2+ [extracellular space] + H+ [cytosol] + phosphate [cytosol]. Copper export via ATPase (EC 3.6.3, 3.6.3.4), encoded by UCS_RS08100 or UCS_RS07605 or UCS_RS10735 or UCS_RS05600 or UCS_RS15440.
- potassium [extracellular space] <-> potassium [cytosol]. potassium transport via uniport reversible (facilitated diffusion), no gene assigned.
- H+ [extracellular space] + potassium [cytosol] -> H+ [cytosol] + potassium [extracellular space]. potassium proton antiporter irreversible, encoded by UCS_RS05585 or UCS_RS17425.
- potassium [cytosol] + Ammonium [extracellular space] -> potassium [extracellular space] + Ammonium [cytosol]. ammonium transport out via K+ antiport, encoded by UCS_RS06765.
- ATP [cytosol] + H2O [cytosol] + magnesium [extracellular space] -> ADP [cytosol] + H+ [cytosol] + magnesium [cytosol] + phosphate [cytosol]. magnesium transport via ABC system (EC 3.6.3.2), no gene assigned.
- magnesium [cytosol] <-> magnesium [extracellular space]. magnesium transport in/out via permease (no H+), encoded by UCS_RS08635.
- ATP [cytosol] + H2O [cytosol] + D-ribose [cytosol] -> ADP [cytosol] + H+ [cytosol] + phosphate [cytosol] + D-ribose [extracellular space]. D-ribose transport out via ABC system, encoded by unknown gene and UCS_RS17845 and unknown genes.
- ATP [cytosol] + H2O [cytosol] + D-ribose [extracellular space] -> ADP [cytosol] + H+ [cytosol] + phosphate [cytosol] + D-ribose [cytosol]. D-ribose transport via ABC system (EC 3.6.3.17), encoded by unknown genes and UCS_RS17845) or UCS_RS17840.